ecoli_k12 (kshitijtandon/fisabio-gapseq-workshop): PYR-TO-BUT-NADPH
Organism: an organism or community that the file does not name
3 reactions and 3 genes.

- H+ + NADPH + Acetoacetyl-CoA => NADP + (S)-3-Hydroxybutyryl-CoA in the cytosol. (S)-3-Hydroxybutanoyl-CoA:NADP+ oxidoreductase (EC 1.1.1.157), encoded by NP_415913.1.
- 2 H+ + NADPH + Acetoacetyl-CoA => NADP + 3-Hydroxybutanoyl-CoA in the cytosol. (S)-3-Hydroxybutanoyl-CoA:NADP+ oxidoreductase (EC 1.1.1.36), encoded by NP_416843.1 or NP_418288.1 or NP_415913.1.
- H+ + NADH + 3-Oxoadipyl-CoA => NAD + (3S)-3-Hydroxyadipyl-CoA in the cytosol. (S)-3-hydroxyacyl-CoA:NAD+ oxidoreductase (EC 1.1.1.35), encoded by NP_415913.1 and (NP_416843.1 or NP_418288.1).

Genes: NP_415913.1, NP_416843.1, NP_418288.1